Bacteroides_SEED_model (itsamit/Type-2-diabetes): Glycerophospholipid metabolism
Organism: an organism or community that the file does not name
5 reactions and 4 genes.
The model file names no subsystems; reactions are grouped by the subsystem or pathway that their identifiers have in BiGG, VMH, KEGG or MetaCyc, so a group may be only a fragment of its pathway.

reaction | equation | compartment | EC | gene rule | PMID
rxn00539_c0: ethanolamine ammonia lyase acetaldehyde forming | Aminoethanol -> NH3 + Acetaldehyde | cytosol_0 | 4.3.1.7 | fig|6666666.865181.peg.1984 | -
rxn00612_c0: sn-Glycerol-3-phosphate:NADP+ 2-oxidoreductase | NADP + Glycerol-3-phosphate <-> NADPH + H+ + Glycerone-phosphate | cytosol_0 | 1.1.1.94 | fig|6666666.865181.peg.928 or fig|6666666.865181.peg.928 | -
rxn00611_c0: sn-Glycerol-3-phosphate:NAD+ 2-oxidoreductase | NAD + Glycerol-3-phosphate <-> NADH + H+ + Glycerone-phosphate | cytosol_0 | 1.1.1.8, 1.1.1.94 | fig|6666666.865181.peg.928 or fig|6666666.865181.peg.928 | -
rxn05919_c0: Acyl-CoA:glycerone-phosphate O-acyltransferase | Glycerone-phosphate + Acyl-CoA <-> CoA + Acylglycerone phosphate | cytosol_0 | 2.3.1.42 | fig|6666666.865181.peg.451 | -
rxn01479_c0: CTP:ethanolamine-phosphate cytidylyltransferase | CTP + Phosphoethanolamine <-> PPi + CDPethanolamine | cytosol_0 | 2.7.7.14 | fig|6666666.865181.peg.1637 | -

Genes: fig|6666666.865181.peg.1984, fig|6666666.865181.peg.928, fig|6666666.865181.peg.1637, fig|6666666.865181.peg.451